# Cysteine and methionine metabolism - Mycolicibacterium neoaurum VKM Ac-1815D
KEGG pathway mne00270
Organism: Mycolicibacterium neoaurum VKM Ac-1815D (Prokaryotes > Bacteria > Actinomycetota > Mycolicibacterium)
Projected from a reference pathway through KEGG orthologs, so not all of it need apply to this organism.
Class: Metabolism > Amino acid metabolism

Cysteine and methionine are sulfur-containing amino acids. Cysteine is synthesized from serine through different pathways in different organism groups. In bacteria and plants, cysteine is converted from serine (via acetylserine) by transfer of hydrogen sulfide. In animals, methionine-derived homocysteine is used as sulfur source and its condensation product with serine (cystathionine) is converted to cysteine. Cysteine is metabolized to pyruvate in multiple routes. Methionine is an essential amino acid, which animals cannot synthesize. In bacteria and plants, methionine is synthesized from aspartate. S-Adenosylmethionine (SAM), synthesized from methionine and ATP, is a methyl group donor in many important transfer reactions including DNA methylation for regulation of gene expression. SAM may also be used to regenerate methionine in the methionine salvage pathway.

Cysteine biosynthesis, homocysteine + serine => cysteine (module M00338, complete in this genome)
Step 1: L-Serine + L-Homocysteine => L-Cystathionine. L-Serine + L-Homocysteine <=> L-Cystathionine + H2O (R01290, EC 4.2.1.22). Catalysed by cystathionine beta-synthase: D174_21570.
Step 2: L-Cystathionine <=> L-Cysteine. L-Cystathionine + H2O <=> L-Cysteine + Ammonia + 2-Oxobutanoate (R01001, EC 4.4.1.1). Catalysed by cystathionine gamma-lyase: D174_10735.

Methionine biosynthesis, aspartate => homoserine => methionine (module M00017, partly present)
Step 1: L-Aspartate => 4-Phospho-L-aspartate. ATP + L-Aspartate <=> ADP + 4-Phospho-L-aspartate (R00480, EC 2.7.2.4). Catalysed by aspartate kinase: D174_25605.
Step 2: 4-Phospho-L-aspartate => L-Aspartate 4-semialdehyde. L-Aspartate 4-semialdehyde + Orthophosphate + NADP+ <=> 4-Phospho-L-aspartate + NADPH + H+ (R02291, EC 1.2.1.11). Catalysed by aspartate-semialdehyde dehydrogenase: D174_25600.
Step 3: L-Aspartate 4-semialdehyde <=> L-Homoserine. L-Homoserine + NAD+ <=> L-Aspartate 4-semialdehyde + NADH + H+ (R01773, EC 1.1.1.3). Catalysed by homoserine dehydrogenase: D174_20270. Alternatively: L-Homoserine + NADP+ <=> L-Aspartate 4-semialdehyde + NADPH + H+ (R01775, EC 1.1.1.3). Catalysed by homoserine dehydrogenase: D174_20270.
Step 4: L-Homoserine <=> O-Succinyl-L-homoserine. Succinyl-CoA + L-Homoserine <=> CoA + O-Succinyl-L-homoserine (R01777, EC 2.3.1.46). Catalysed by homoserine O-acetyltransferase/O-succinyltransferase: D174_07845, D174_24255.
Step 5: O-Succinyl-L-homoserine => L-Cystathionine. O-Succinyl-L-homoserine + L-Cysteine <=> L-Cystathionine + Succinate (R03260, EC 2.5.1.48). Catalysed by cystathionine gamma-synthase: D174_21550.
Step 6: From the product of step 3: L-Homoserine => O-Phospho-L-homoserine. ATP + L-Homoserine <=> ADP + O-Phospho-L-homoserine (R01771, EC 2.7.1.39). Catalysed by homoserine kinase: D174_26880.
Step 7: O-Phospho-L-homoserine => L-Cystathionine. Reaction R13363. No gene is listed for this step.
Step 8: L-Cystathionine => L-Homocysteine. Reaction R01286. No gene is listed for this step.
Step 9: L-Homocysteine => L-Methionine. 5-Methyltetrahydrofolate + L-Homocysteine <=> Tetrahydrofolate + L-Methionine (R00946, EC 2.1.1.13). Catalysed by 5-methyltetrahydrofolate--homocysteine methyltransferase: D174_14125. Alternatively: 5-Methyltetrahydropteroyltri-L-glutamate + L-Homocysteine <=> Tetrahydropteroyltri-L-glutamate + L-Methionine (R04405, EC 2.1.1.14). Catalysed by 5-methyltetrahydropteroyltriglutamate--homocysteine methyltransferase: D174_03945.

Methionine degradation (module M00035, partly present)
Step 1: L-Methionine => S-Adenosyl-L-methionine. Orthophosphate + Diphosphate + S-Adenosyl-L-methionine <=> ATP + L-Methionine + H2O (R00177, EC 2.5.1.6). Catalysed by S-adenosylmethionine synthetase: D174_12980.
Step 2: S-Adenosyl-L-methionine => S-Adenosyl-L-homocysteine. Reaction R04858. No gene is listed for this step.
Step 3: S-Adenosyl-L-homocysteine => L-Homocysteine. S-Adenosyl-L-homocysteine + H2O <=> Adenosine + L-Homocysteine (R00192, EC 3.13.2.1). Catalysed by adenosylhomocysteinase: D174_08490.
Step 4: L-Serine + L-Homocysteine => L-Cystathionine. Reaction R01290 (D174_21570), as in step 1 of module M00338.

Further reactions
  S-Adenosylmethioninamine => 5'-Methylthioadenosine. S-Adenosylmethioninamine + Putrescine <=> 5'-Methylthioadenosine + Spermidine (R01920, EC 2.5.1.16). Catalysed by spermidine synthase: D174_10535.
  5'-Methylthioadenosine => S-Methyl-5-thio-D-ribose 1-phosphate. 5'-Methylthioadenosine + Orthophosphate <=> Adenine + S-Methyl-5-thio-D-ribose 1-phosphate (R01402, EC 2.4.2.28). Catalysed by 5'-methylthioadenosine phosphorylase: D174_05615; purine-nucleoside/S-methyl-5'-thioadenosine phosphorylase / adenosine deaminase: D174_17760.
  O-Acetyl-L-serine + Hydrogen sulfide => L-Cysteine. O-Acetyl-L-serine + Hydrogen sulfide <=> L-Cysteine + Acetate (R00897, EC 2.5.1.47). Catalysed by cysteine synthase: D174_25395.
  L-Homoserine => O-Acetyl-L-homoserine. Acetyl-CoA + L-Homoserine <=> CoA + O-Acetyl-L-homoserine (R01776, EC 2.3.1.31). Catalysed by homoserine O-acetyltransferase/O-succinyltransferase: D174_07845, D174_24255.
  O-Acetyl-L-homoserine => L-Homocysteine. O-Acetyl-L-homoserine + Thiosulfate + Thioredoxin + H+ <=> L-Homocysteine + Sulfite + Thioredoxin disulfide + Acetate (R02026). Catalysed by cystathionine gamma-synthase: D174_21550.
  O-Acetyl-L-homoserine => L-Cystathionine. O-Acetyl-L-homoserine + L-Cysteine <=> L-Cystathionine + Acetate (R03217, EC 2.5.1.48). Catalysed by cystathionine gamma-synthase: D174_21550.
  O-Succinyl-L-homoserine => 2-Oxobutanoate. O-Succinyl-L-homoserine + H2O <=> 2-Oxobutanoate + Succinate + Ammonia (R00999, EC 2.5.1.48). Catalysed by cystathionine gamma-synthase: D174_21550.
  2-Oxobutanoate <=> (S)-2-Aminobutanoate. (S)-2-Aminobutanoate + 2-Oxoglutarate <=> 2-Oxobutanoate + L-Glutamate (R10991, EC 2.6.1.42). Catalysed by branched-chain amino acid aminotransferase: D174_04695, D174_18040.
  (S)-2-Aminobutanoate => gamma-L-Glutamyl-L-2-aminobutyrate. ATP + L-Glutamate + (S)-2-Aminobutanoate <=> ADP + Orthophosphate + gamma-L-Glutamyl-L-2-aminobutyrate (R10993, EC 6.3.2.2). Catalysed by glutamate---cysteine ligase: D174_25570.
  O-Succinyl-L-homoserine => L-Homocysteine. O-Succinyl-L-homoserine + Hydrogen sulfide <=> L-Homocysteine + Succinate (R01288, EC 2.5.1.48, 2.5.1.-). Catalysed by cystathionine gamma-synthase: D174_21550; O-succinylhomoserine sulfhydrylase: D174_04675.
  L-Cysteine <=> Pyruvate. L-Cysteine + H2O <=> Hydrogen sulfide + Pyruvate + Ammonia (R00782, EC 4.4.1.1). Catalysed by cystathionine gamma-lyase: D174_10735.
  Mercaptopyruvate => Pyruvate. Mercaptopyruvate + Thioredoxin <=> Hydrogen sulfide + Pyruvate + Thioredoxin disulfide (R03105, EC 2.8.1.2). Catalysed by thiosulfate/3-mercaptopyruvate sulfurtransferase: D174_03610, D174_08245, D174_23600.
  L-Cystine => Thiocysteine. L-Cystine + H2O <=> Pyruvate + Ammonia + Thiocysteine (R02408, EC 4.4.1.1). Catalysed by cystathionine gamma-lyase: D174_10735.
  O-Phospho-L-serine <=> 3-Phosphonooxypyruvate. O-Phospho-L-serine + 2-Oxoglutarate <=> 3-Phosphonooxypyruvate + L-Glutamate (R04173, EC 2.6.1.52). Catalysed by phosphoserine aminotransferase: D174_23125.
  3-Phosphonooxypyruvate <=> 3-Phospho-D-glycerate. 3-Phospho-D-glycerate + NAD+ <=> 3-Phosphonooxypyruvate + NADH + H+ (R01513, EC 1.1.1.95). Catalysed by D-3-phosphoglycerate dehydrogenase / 2-oxoglutarate reductase: D174_10635.
  O-Phospho-L-serine => L-Cysteine. O-Phospho-L-serine + Hydrogen sulfide <=> L-Cysteine + Orthophosphate (R07274, EC 2.5.1.47). Catalysed by cysteine synthase: D174_25395.
  (2R)-3-Sulfolactate <=> 3-Sulfopyruvate. (2R)-3-Sulfolactate + NAD+ <=> 3-Sulfopyruvate + NADH + H+ (R07136, EC 1.1.1.37). Catalysed by malate dehydrogenase: D174_15655.

Compounds on the reference map, across all species
S-Adenosyl-L-methionine; S-Adenosyl-L-homocysteine; Pyruvate; L-Alanine; L-Aspartate; Glutathione; Sulfate; L-Serine; L-Methionine; Sulfite; L-Cysteine; 2-Oxobutanoate; L-Homocysteine; 5'-Methylthioadenosine; 3-Phospho-D-glycerate; L-Homoserine; Hydrogen sulfide; Methanethiol; L-Aspartate 4-semialdehyde; L-Cystine; L-Cysteate; 3-Sulfino-L-alanine; D-Cysteine; Mercaptopyruvate; O-Acetyl-L-serine; O-Phospho-L-serine; O-Acetyl-L-homoserine; O-Phospho-L-homoserine; O-Succinyl-L-homoserine; S-Adenosylmethioninamine; 4-Methylthio-2-oxobutanoic acid; 1-Aminocyclopropane-1-carboxylate; L-Homocystine; Thiocysteine; Dehydroalanine; L-Cystathionine; (S)-2-Aminobutanoate; L-Methionine S-oxide; 4-Phospho-L-aspartate; 5-Methylthio-D-ribose; N-Formylmethionine; 3-Phosphonooxypyruvate; S-Inosyl-L-homocysteine; S-Ribosyl-L-homocysteine; S-Methyl-5-thio-D-ribose 1-phosphate; S-Methyl-5-thio-D-ribulose 1-phosphate; Nicotianamine; Aminoacyl-L-methionine; S-Glutathionyl-L-cysteine; 3-Sulfinylpyruvate; 3-Sulfopyruvate; 3-Mercaptolactate; S-Sulfo-L-cysteine; Ethylene; 3-(Methylthio)propanoate; Sulfur dioxide; 1-Deoxy-D-xylulose 5-phosphate; HSO3-; (S)-3-Sulfolactate; (2R)-3-Sulfolactate; 1,2-Dihydroxy-5-(methylthio)pent-1-en-3-one; 2,3-Diketo-5-methylthiopentyl-1-phosphate; 2-Hydroxy-3-keto-5-methylthiopentenyl-1-phosphate; N-Acyl-L-homoserine lactone; 5'-S-Methyl-5'-thioinosine; gamma-L-Glutamyl-L-2-aminobutyrate; Ophthalmate; S-Methyl-1-thio-D-xylulose 5-phosphate

Modules complete in this genome
  Cysteine biosynthesis, homocysteine + serine => cysteine (M00338)

Related pathways
  Glycolysis / Gluconeogenesis; Alanine, aspartate and glutamate metabolism; Glycine, serine and threonine metabolism; Valine, leucine and isoleucine biosynthesis; Taurine and hypotaurine metabolism; Glutathione metabolism; Pyruvate metabolism; Propanoate metabolism; Pantothenate and CoA biosynthesis; Terpenoid backbone biosynthesis; Sulfur metabolism
